A KEGG organism pathway
Organism: Mycobacterium intracellulare subsp. chimaera (Prokaryotes > Bacteria > Actinomycetota > Mycobacterium)
Projected from a reference pathway through KEGG orthologs, so not all of it need apply to this organism.

Reactions:
- 1,3,4,6-Tetrachloro-1,4-cyclohexadiene => 2,4,5-Trichloro-2,5-cyclohexadiene-1-ol. 1,3,4,6-Tetrachloro-1,4-cyclohexadiene + H2O <=> 2,4,5-Trichloro-2,5-cyclohexadiene-1-ol + Hydrochloric acid (R05369, EC 3.8.1.5). Catalysed by haloalkane dehalogenase: AN480_01590, AN480_10900.
- 2,4,5-Trichloro-2,5-cyclohexadiene-1-ol => 2,5-Dichloro-2,5-cyclohexadiene-1,4-diol. 2,4,5-Trichloro-2,5-cyclohexadiene-1-ol + H2O <=> 2,5-Dichloro-2,5-cyclohexadiene-1,4-diol + Hydrochloric acid (R05370, EC 3.8.1.5). Catalysed by haloalkane dehalogenase: AN480_01590, AN480_10900.
- 2,5-Dichloro-carboxymethylenebut-2-en-4-olide => 2,5-Dichloro-4-oxohex-2-enedioate. 2,5-Dichloro-carboxymethylenebut-2-en-4-olide + H2O <=> 2,5-Dichloro-4-oxohex-2-enedioate (R06835, EC 3.1.1.45). Catalysed by carboxymethylenebutenolidase: AN480_18430, AN480_12270, AN480_06515.
- Chloroacetic acid => Glycolate. Chloroacetic acid + H2O <=> Glycolate + Hydrochloric acid (R05287, EC 3.8.1.2). Catalysed by 2-haloacid dehalogenase: AN480_00770, AN480_03175.
- cis-2-Chloro-4-carboxymethylenebut-2-en-1,4-olide => 2-Chloromaleylacetate. cis-2-Chloro-4-carboxymethylenebut-2-en-1,4-olide + H2O <=> 2-Chloromaleylacetate (R05511, EC 3.1.1.45). Catalysed by carboxymethylenebutenolidase: AN480_18430, AN480_12270, AN480_06515.
- trans-4-Carboxymethylenebut-2-en-4-olide => 2-Maleylacetate. trans-4-Carboxymethylenebut-2-en-4-olide + H2O <=> 2-Maleylacetate (R06838, EC 3.1.1.45). Catalysed by carboxymethylenebutenolidase: AN480_18430, AN480_12270, AN480_06515.
- cis-4-Carboxymethylenebut-2-en-4-olide => 2-Maleylacetate. cis-4-Carboxymethylenebut-2-en-4-olide + H2O <=> 2-Maleylacetate (R03893, EC 3.1.1.45). Catalysed by carboxymethylenebutenolidase: AN480_18430, AN480_12270, AN480_06515.
- Protoanemonin => cis-Acetylacrylate. Protoanemonin + H2O <=> cis-Acetylacrylate (R05510, EC 3.1.1.45). Catalysed by carboxymethylenebutenolidase: AN480_18430, AN480_12270, AN480_06515.
- beta-1,2,3,4,5,6-Hexachlorocyclohexane => beta-2,3,4,5,6-Pentachlorocyclohexanol. beta-1,2,3,4,5,6-Hexachlorocyclohexane + H2O <=> beta-2,3,4,5,6-Pentachlorocyclohexanol + Hydrochloric acid (R07669, EC 3.8.1.5). Catalysed by haloalkane dehalogenase: AN480_01590, AN480_10900.
- beta-2,3,4,5,6-Pentachlorocyclohexanol => beta-2,3,5,6-Tetrachloro-1,4-cyclohexanediol. beta-2,3,4,5,6-Pentachlorocyclohexanol + H2O <=> beta-2,3,5,6-Tetrachloro-1,4-cyclohexanediol + Hydrochloric acid (R07670, EC 3.8.1.5). Catalysed by haloalkane dehalogenase: AN480_01590, AN480_10900.
- 2,3,5-Trichlorodienelactone => 2,3,5-Trichloromaleylacetate. 2,3,5-Trichlorodienelactone + H2O <=> 2,3,5-Trichloromaleylacetate (R09136, EC 3.1.1.45). Catalysed by carboxymethylenebutenolidase: AN480_18430, AN480_12270, AN480_06515.

The pathway described above: Chlorocyclohexane and chlorobenzene degradation - Mycobacterium intracellulare subsp. chimaera
KEGG pathway mchi00361
Class: Metabolism > Xenobiotics biodegradation and metabolism
